Lactobacillus parabuchneri strain IPLA 11150 (Tjmoutinho/Lactobacillus): Atrazine degradation
Organism: Lentilactobacillus parabuchneri
4 reactions and 2 genes.
The model file names no subsystems; reactions are grouped by the subsystem or pathway that their identifiers have in BiGG, VMH, KEGG or MetaCyc, so a group may be only a fragment of its pathway.

- H2O + H+ + Cyromazine <=> NH3 + N-Cyclopropylammeline in the cytosol. rxn04779 (EC 3.5.4.-), encoded by 152331_._12_._peg_._2556.
- H2O + H+ + N-Cyclopropylammeline <=> NH3 + N-Cyclopropylammelide in the cytosol. rxn04780 (EC 3.5.4.-), encoded by 152331_._12_._peg_._2556.
- H2O + H+ + N-Cyclopropylammelide <=> Cyanuric acid + Cyclopropylamine in the cytosol. rxn04781 (EC 3.5.4.-), encoded by 152331_._12_._peg_._2556.
- H2O + Biuret <=> NH3 + Allophanate in the cytosol. biuret amidohydrolase (EC 3.5.1.84), encoded by 152331_._12_._peg_._2570.